One subsystem of blankName (saracardoso/Metabolic_Models), a genome-scale metabolic model of Homo sapiens: 8 reactions and 3 genes.

- (3S)-citramalyl-CoA → H2O + itaconyl-CoA in the mitochondria. MAR08664 (EC 4.2.1.56), no gene assigned. Closed in the default model.
- CoA + GTP + itaconate ⇌ GDP + itaconyl-CoA + Pi in the mitochondria. MAR08662 (EC 6.2.1.5), encoded by (SUCLG1 and SUCLG2) or (SUCLA2 and SUCLG1).
- ADP + itaconyl-CoA + Pi ⇌ ATP + CoA + itaconate in the mitochondria. MAR08663 (EC 6.2.1.5), encoded by (SUCLG1 and SUCLG2) or (SUCLA2 and SUCLG1).
- (3S)-citramalyl-CoA → H2O + mesaconyl-CoA in the mitochondria. MAR08665 (EC 4.2.1.56), no gene assigned. Closed in the default model.
- ADP + mesaconyl-CoA + Pi ⇌ ATP + CoA + mesaconate in the mitochondria. MAR08667 (EC 6.2.1.5), encoded by (SUCLG1 and SUCLG2) or (SUCLA2 and SUCLG1).
- CoA + GTP + mesaconate ⇌ GDP + mesaconyl-CoA + Pi in the mitochondria. MAR08668 (EC 6.2.1.5), encoded by (SUCLG1 and SUCLG2) or (SUCLA2 and SUCLG1).
- H2O + mesaconyl-CoA → acetyl-CoA + pyruvate in the mitochondria. MAR08669, no gene assigned. Closed in the default model.
- (3S)-citramalyl-CoA → acetyl-CoA + pyruvate in the mitochondria. MAR08666 (EC 4.1.3.25), no gene assigned. Closed in the default model.

Subsystem: C5-branched dibasic acid metabolism